One subsystem of Model Exported from COBRA Toolbox (emilpaulitz/PCM), a genome-scale metabolic model of an organism or community that the file does not name: 210 reactions (part 1 of 2).

1. SLIME reaction
   [GP0401] PG(18:1(9Z)/16:0), prokaryotic [chloroplastMembrane] => FA 16:0 chain [chloroplast] + FA 18:1(9Z) chain [chloroplast] + PG backbone [chloroplast]

2. SLIME reaction [lipid pseudoreaction - chain]
   FA 16:0 chain + FA 16:1(7Z) chain + FA 16:2(7Z,10Z) chain + FA 16:3(7Z,10Z,13Z) chain + FA 18:0 chain + FA 18:1(9Z) chain + FA 18:2(9Z,12Z) chain + FA 18:3(9Z,12Z,15Z) chain + Chlorophyll-a chain + Chlorophyll-b chain + Phytyl chain => Lipid chain  (chloroplast)

3. SLIME reaction [merge]
   Lipid backbone + Lipid chain => Lipid  (chloroplast)

4. SLIME reaction [lipid pseudoreaction - backbone]
   CDP-DG C34 backbone + Chlorophyll backbone + DG backbone + DGDG backbone + fatty acid backbone + LPA backbone + MGDG backbone + MGMG backbone + PA backbone + PC backbone + PG backbone + PGP backbone + SQDG backbone + TG backbone => Lipid backbone  (chloroplast)

5. SLIME reaction
   [GP0401] PG(18:1(9Z)/16:1(3E)), prokaryotic [chloroplastMembrane] => FA 16:1(7Z) chain [chloroplast] + FA 18:1(9Z) chain [chloroplast] + PG backbone [chloroplast]

6. SLIME reaction
   [GP0401] PG(18:2(9Z,12Z)/16:1(3E)), prokaryotic [chloroplastMembrane] => FA 16:1(7Z) chain [chloroplast] + FA 18:2(9Z,12Z) chain [chloroplast] + PG backbone [chloroplast]

7. SLIME reaction
   [GP0401] PG(18:3(9Z,12Z,15Z)/16:1(3E)), prokaryotic [chloroplastMembrane] => FA 16:1(7Z) chain [chloroplast] + FA 18:3(9Z,12Z,15Z) chain [chloroplast] + PG backbone [chloroplast]

8. SLIME reaction
   [GP0501] PGP(18:1(9Z)/16:0), prokaryotic [chloroplastMembrane] => FA 16:0 chain [chloroplast] + FA 18:1(9Z) chain [chloroplast] + PGP backbone [chloroplast]

9. SLIME reaction
   [GL0501] SQDG(16:0/18:2(9Z,12Z)), eukaryotic [chloroplastMembrane] => FA 16:0 chain [chloroplast] + FA 18:2(9Z,12Z) chain [chloroplast] + SQDG backbone [chloroplast]

10. SLIME reaction
   [GL0501] SQDG(16:0/18:3(9Z,12Z,15Z)), eukaryotic [chloroplastMembrane] => FA 16:0 chain [chloroplast] + FA 18:3(9Z,12Z,15Z) chain [chloroplast] + SQDG backbone [chloroplast]

11. SLIME reaction
   [GL0501] SQDG(18:1(9Z)/16:0), prokaryotic [chloroplastMembrane] => FA 16:0 chain [chloroplast] + FA 18:1(9Z) chain [chloroplast] + SQDG backbone [chloroplast]

12. SLIME reaction
   [GL0501] SQDG(18:2(9Z,12Z)/16:0), prokaryotic [chloroplastMembrane] => FA 16:0 chain [chloroplast] + FA 18:2(9Z,12Z) chain [chloroplast] + SQDG backbone [chloroplast]

13. SLIME reaction
   [GL0501] SQDG(18:3(9Z,12Z,15Z)/16:0), prokaryotic [chloroplastMembrane] => FA 16:0 chain [chloroplast] + FA 18:3(9Z,12Z,15Z) chain [chloroplast] + SQDG backbone [chloroplast]

14. SLIME reaction
   [GL0301] TG(16:0/16:0/16:0) [plastoglobuli] => 3 FA 16:0 chain [chloroplast] + TG backbone [chloroplast]

15. SLIME reaction
   TG backbone + TG backbone + TG backbone + TG backbone => TG backbone  (chloroplast)

16. SLIME reaction
   [GL0301] TG(16:0_16:0_16:1(7Z)) [plastoglobuli] => 2 FA 16:0 chain [chloroplast] + FA 16:1(7Z) chain [chloroplast] + TG backbone [chloroplast]

17. SLIME reaction
   [GL0301] TG(16:0_16:1(7Z)_16:1(7Z)) [plastoglobuli] => FA 16:0 chain [chloroplast] + 2 FA 16:1(7Z) chain [chloroplast] + TG backbone [chloroplast]

18. SLIME reaction
   [GL0301] TG(16:0/16:0/16:2(7Z,10Z)) [plastoglobuli] => 2 FA 16:0 chain [chloroplast] + FA 16:2(7Z,10Z) chain [chloroplast] + TG backbone [chloroplast]

19. SLIME reaction
   [GL0301] TG(16:0_16:1(7Z)_16:2(7Z,10Z)) [plastoglobuli] => FA 16:0 chain [chloroplast] + FA 16:1(7Z) chain [chloroplast] + FA 16:2(7Z,10Z) chain [chloroplast] + TG backbone [chloroplast]

20. SLIME reaction
   [GL0301] TG(16:1(7Z)/16:1(7Z)/16:1(7Z)) [plastoglobuli] => 3 FA 16:1(7Z) chain [chloroplast] + TG backbone [chloroplast]

21. SLIME reaction
   [GL0301] TG(16:0/16:0/16:3(7Z,10Z,13Z)) [plastoglobuli] => 2 FA 16:0 chain [chloroplast] + FA 16:3(7Z,10Z,13Z) chain [chloroplast] + TG backbone [chloroplast]

22. SLIME reaction
   [GL0301] TG(16:2(7Z,10Z)/16:2(7Z,10Z)/16:0) [plastoglobuli] => FA 16:0 chain [chloroplast] + 2 FA 16:2(7Z,10Z) chain [chloroplast] + TG backbone [chloroplast]

23. SLIME reaction
   [GL0301] TG(16:1(7Z)_16:1(7Z)_16:2(7Z,10Z)) [plastoglobuli] => 2 FA 16:1(7Z) chain [chloroplast] + FA 16:2(7Z,10Z) chain [chloroplast] + TG backbone [chloroplast]

24. SLIME reaction
   [GL0301] TG(16:1(7Z)/16:0/16:3(7Z,10Z,13Z)) [plastoglobuli] => FA 16:0 chain [chloroplast] + FA 16:1(7Z) chain [chloroplast] + FA 16:3(7Z,10Z,13Z) chain [chloroplast] + TG backbone [chloroplast]

25. SLIME reaction
   [GL0301] TG(16:2(7Z,10Z)/16:3(7Z,10Z,13Z)/16:0) [plastoglobuli] => FA 16:0 chain [chloroplast] + FA 16:2(7Z,10Z) chain [chloroplast] + FA 16:3(7Z,10Z,13Z) chain [chloroplast] + TG backbone [chloroplast]

26. SLIME reaction
   [GL0301] TG(16:1(7Z)_16:2(7Z,10Z)_16:2(7Z,10Z)) [plastoglobuli] => FA 16:1(7Z) chain [chloroplast] + 2 FA 16:2(7Z,10Z) chain [chloroplast] + TG backbone [chloroplast]

27. SLIME reaction
   [GL0301] TG(16:1(7Z)/16:1(7Z)/16:3(7Z,10Z,13Z)) [plastoglobuli] => 2 FA 16:1(7Z) chain [chloroplast] + FA 16:3(7Z,10Z,13Z) chain [chloroplast] + TG backbone [chloroplast]

28. SLIME reaction
   [GL0301] TG(16:1(7Z)_16:2(7Z,10Z)_16:3(7Z,10Z,13Z)) [plastoglobuli] => FA 16:1(7Z) chain [chloroplast] + FA 16:2(7Z,10Z) chain [chloroplast] + FA 16:3(7Z,10Z,13Z) chain [chloroplast] + TG backbone [chloroplast]

29. SLIME reaction
   [GL0301] TG(16:2(7Z,10Z)/16:2(7Z,10Z)/16:2(7Z,10Z)) [plastoglobuli] => 3 FA 16:2(7Z,10Z) chain [chloroplast] + TG backbone [chloroplast]

30. SLIME reaction
   [GL0301] TG(16:2(7Z,10Z)_16:2(7Z,10Z)_16:3(7Z,10Z,13Z)) [plastoglobuli] => 2 FA 16:2(7Z,10Z) chain [chloroplast] + FA 16:3(7Z,10Z,13Z) chain [chloroplast] + TG backbone [chloroplast]

31. SLIME reaction
   [GL0301] TG(16:2(7Z,10Z)/16:3(7Z,10Z,13Z)/16:3(7Z,10Z,13Z)) [plastoglobuli] => FA 16:2(7Z,10Z) chain [chloroplast] + 2 FA 16:3(7Z,10Z,13Z) chain [chloroplast] + TG backbone [chloroplast]

32. SLIME reaction
   [GL0301] TG(16:0/16:0/18:0) [plastoglobuli] => 2 FA 16:0 chain [chloroplast] + FA 18:0 chain [chloroplast] + TG backbone [chloroplast]

33. SLIME reaction
   [GL0301] TG(16:0_16:0_18:1(9Z)) [plastoglobuli] => 2 FA 16:0 chain [chloroplast] + FA 18:1(9Z) chain [chloroplast] + TG backbone [chloroplast]

34. SLIME reaction
   [GL0301] TG(16:1(7Z)/16:0/18:0) [plastoglobuli] => FA 16:0 chain [chloroplast] + FA 16:1(7Z) chain [chloroplast] + FA 18:0 chain [chloroplast] + TG backbone [chloroplast]

35. SLIME reaction
   [GL0301] TG(16:0_16:1(7Z)_18:1(9Z)) [plastoglobuli] => FA 16:0 chain [chloroplast] + FA 16:1(7Z) chain [chloroplast] + FA 18:1(9Z) chain [chloroplast] + TG backbone [chloroplast]

36. SLIME reaction
   [GL0301] TG(16:1(7Z)/16:1(7Z)/18:0) [plastoglobuli] => 2 FA 16:1(7Z) chain [chloroplast] + FA 18:0 chain [chloroplast] + TG backbone [chloroplast]

37. SLIME reaction
   [GL0301] TG(16:0/16:0/18:2(9Z,12Z)) [plastoglobuli] => 2 FA 16:0 chain [chloroplast] + FA 18:2(9Z,12Z) chain [chloroplast] + TG backbone [chloroplast]

38. SLIME reaction
   [GL0301] TG(16:0_16:0_18:3(9Z,12Z,15Z)) [plastoglobuli] => 2 FA 16:0 chain [chloroplast] + FA 18:3(9Z,12Z,15Z) chain [chloroplast] + TG backbone [chloroplast]

39. SLIME reaction
   [GL0301] TG(16:0_16:2(7Z,10Z)_18:1(9Z)) [plastoglobuli] => FA 16:0 chain [chloroplast] + FA 16:2(7Z,10Z) chain [chloroplast] + FA 18:1(9Z) chain [chloroplast] + TG backbone [chloroplast]

40. SLIME reaction
   [GL0301] TG(16:0_16:1(7Z)_18:2(9Z,12Z)) [plastoglobuli] => FA 16:0 chain [chloroplast] + FA 16:1(7Z) chain [chloroplast] + FA 18:2(9Z,12Z) chain [chloroplast] + TG backbone [chloroplast]

41. SLIME reaction
   [GL0301] TG(16:1(7Z)_16:1(7Z)_18:1(9Z)) [plastoglobuli] => 2 FA 16:1(7Z) chain [chloroplast] + FA 18:1(9Z) chain [chloroplast] + TG backbone [chloroplast]

42. SLIME reaction
   [GL0301] TG(16:1(7Z)/16:2(7Z,10Z)/18:0) [plastoglobuli] => FA 16:1(7Z) chain [chloroplast] + FA 16:2(7Z,10Z) chain [chloroplast] + FA 18:0 chain [chloroplast] + TG backbone [chloroplast]

43. SLIME reaction
   [GL0301] TG(18:2(9Z,12Z)/16:2(7Z,10Z)/16:0) [plastoglobuli] => FA 16:0 chain [chloroplast] + FA 16:2(7Z,10Z) chain [chloroplast] + FA 18:2(9Z,12Z) chain [chloroplast] + TG backbone [chloroplast]

44. SLIME reaction
   [GL0301] TG(16:0_16:1(7Z)_18:3(9Z,12Z,15Z)) [plastoglobuli] => FA 16:0 chain [chloroplast] + FA 16:1(7Z) chain [chloroplast] + FA 18:3(9Z,12Z,15Z) chain [chloroplast] + TG backbone [chloroplast]

45. SLIME reaction
   [GL0301] TG(16:1(7Z)_16:2(7Z,10Z)_18:1(9Z)) [plastoglobuli] => FA 16:1(7Z) chain [chloroplast] + FA 16:2(7Z,10Z) chain [chloroplast] + FA 18:1(9Z) chain [chloroplast] + TG backbone [chloroplast]

46. SLIME reaction
   [GL0301] TG(16:1(7Z)_16:1(7Z)_18:2(9Z,12Z)) [plastoglobuli] => 2 FA 16:1(7Z) chain [chloroplast] + FA 18:2(9Z,12Z) chain [chloroplast] + TG backbone [chloroplast]

47. SLIME reaction
   [GL0301] TG(18:1(9Z)/16:0/16:3(7Z,10Z,13Z)) [plastoglobuli] => FA 16:0 chain [chloroplast] + FA 16:3(7Z,10Z,13Z) chain [chloroplast] + FA 18:1(9Z) chain [chloroplast] + TG backbone [chloroplast]

48. SLIME reaction
   [GL0301] TG(16:2(7Z,10Z)/16:2(7Z,10Z)/18:0) [plastoglobuli] => 2 FA 16:2(7Z,10Z) chain [chloroplast] + FA 18:0 chain [chloroplast] + TG backbone [chloroplast]

49. SLIME reaction
   [GL0301] TG(18:2(9Z,12Z)/16:3(7Z,10Z,13Z)/16:0) [plastoglobuli] => FA 16:0 chain [chloroplast] + FA 16:3(7Z,10Z,13Z) chain [chloroplast] + FA 18:2(9Z,12Z) chain [chloroplast] + TG backbone [chloroplast]

50. SLIME reaction
   [GL0301] TG(16:0_16:2(7Z,10Z)_18:3(9Z,12Z,15Z)) [plastoglobuli] => FA 16:0 chain [chloroplast] + FA 16:2(7Z,10Z) chain [chloroplast] + FA 18:3(9Z,12Z,15Z) chain [chloroplast] + TG backbone [chloroplast]

51. SLIME reaction
   [GL0301] TG(16:1(7Z)_16:2(7Z,10Z)_18:2(9Z,12Z)) [plastoglobuli] => FA 16:1(7Z) chain [chloroplast] + FA 16:2(7Z,10Z) chain [chloroplast] + FA 18:2(9Z,12Z) chain [chloroplast] + TG backbone [chloroplast]

52. SLIME reaction
   [GL0301] TG(16:2(7Z,10Z)_16:2(7Z,10Z)_18:1(9Z)) [plastoglobuli] => 2 FA 16:2(7Z,10Z) chain [chloroplast] + FA 18:1(9Z) chain [chloroplast] + TG backbone [chloroplast]

53. SLIME reaction
   [GL0301] TG(18:1(9Z)/16:1(7Z)/16:3(7Z,10Z,13Z)) [plastoglobuli] => FA 16:1(7Z) chain [chloroplast] + FA 16:3(7Z,10Z,13Z) chain [chloroplast] + FA 18:1(9Z) chain [chloroplast] + TG backbone [chloroplast]

54. SLIME reaction
   [GL0301] TG(16:2(7Z,10Z)/16:3(7Z,10Z,13Z)/18:0) [plastoglobuli] => FA 16:2(7Z,10Z) chain [chloroplast] + FA 16:3(7Z,10Z,13Z) chain [chloroplast] + FA 18:0 chain [chloroplast] + TG backbone [chloroplast]

55. SLIME reaction
   [GL0301] TG(16:1(7Z)/16:1(7Z)/18:3(9Z,12Z,15Z)) [plastoglobuli] => 2 FA 16:1(7Z) chain [chloroplast] + FA 18:3(9Z,12Z,15Z) chain [chloroplast] + TG backbone [chloroplast]

56. SLIME reaction
   [GL0301] TG(16:0_16:3(7Z,10Z,13Z)_18:3(9Z,12Z,15Z)) [plastoglobuli] => FA 16:0 chain [chloroplast] + FA 16:3(7Z,10Z,13Z) chain [chloroplast] + FA 18:3(9Z,12Z,15Z) chain [chloroplast] + TG backbone [chloroplast]

57. SLIME reaction
   [GL0301] TG(16:1(7Z)_16:3(7Z,10Z,13Z)_18:2(9Z,12Z)) [plastoglobuli] => FA 16:1(7Z) chain [chloroplast] + FA 16:3(7Z,10Z,13Z) chain [chloroplast] + FA 18:2(9Z,12Z) chain [chloroplast] + TG backbone [chloroplast]

58. SLIME reaction
   [GL0301] TG(16:1(7Z)_16:2(7Z,10Z)_18:3(9Z,12Z,15Z)) [plastoglobuli] => FA 16:1(7Z) chain [chloroplast] + FA 16:2(7Z,10Z) chain [chloroplast] + FA 18:3(9Z,12Z,15Z) chain [chloroplast] + TG backbone [chloroplast]

59. SLIME reaction
   [GL0301] TG(16:2(7Z,10Z)_16:2(7Z,10Z)_18:2(9Z,12Z)) [plastoglobuli] => 2 FA 16:2(7Z,10Z) chain [chloroplast] + FA 18:2(9Z,12Z) chain [chloroplast] + TG backbone [chloroplast]

60. SLIME reaction
   [GL0301] TG(16:2(7Z,10Z)_16:3(7Z,10Z,13Z)_18:1(9Z)) [plastoglobuli] => FA 16:2(7Z,10Z) chain [chloroplast] + FA 16:3(7Z,10Z,13Z) chain [chloroplast] + FA 18:1(9Z) chain [chloroplast] + TG backbone [chloroplast]

61. SLIME reaction
   [GL0301] TG(18:3(9Z,12Z,15Z)/16:3(7Z,10Z,13Z)/16:1(7Z)) [plastoglobuli] => FA 16:1(7Z) chain [chloroplast] + FA 16:3(7Z,10Z,13Z) chain [chloroplast] + FA 18:3(9Z,12Z,15Z) chain [chloroplast] + TG backbone [chloroplast]

62. SLIME reaction
   [GL0301] TG(16:2(7Z,10Z)_16:3(7Z,10Z,13Z)_18:2(9Z,12Z)) [plastoglobuli] => FA 16:2(7Z,10Z) chain [chloroplast] + FA 16:3(7Z,10Z,13Z) chain [chloroplast] + FA 18:2(9Z,12Z) chain [chloroplast] + TG backbone [chloroplast]

63. SLIME reaction
   [GL0301] TG(16:2(7Z,10Z)_16:2(7Z,10Z)_18:3(9Z,12Z,15Z)) [plastoglobuli] => 2 FA 16:2(7Z,10Z) chain [chloroplast] + FA 18:3(9Z,12Z,15Z) chain [chloroplast] + TG backbone [chloroplast]

64. SLIME reaction
   [GL0301] TG(16:2(7Z,10Z)_16:3(7Z,10Z,13Z)_18:3(9Z,12Z,15Z)) [plastoglobuli] => FA 16:2(7Z,10Z) chain [chloroplast] + FA 16:3(7Z,10Z,13Z) chain [chloroplast] + FA 18:3(9Z,12Z,15Z) chain [chloroplast] + TG backbone [chloroplast]

65. SLIME reaction
   [GL0301] TG(18:2(9Z,12Z)/16:3(7Z,10Z,13Z)/16:3(7Z,10Z,13Z)) [plastoglobuli] => 2 FA 16:3(7Z,10Z,13Z) chain [chloroplast] + FA 18:2(9Z,12Z) chain [chloroplast] + TG backbone [chloroplast]

66. SLIME reaction
   [GL0301] TG(18:3(9Z,12Z,15Z)/16:3(7Z,10Z,13Z)/16:3(7Z,10Z,13Z)) [plastoglobuli] => 2 FA 16:3(7Z,10Z,13Z) chain [chloroplast] + FA 18:3(9Z,12Z,15Z) chain [chloroplast] + TG backbone [chloroplast]

67. SLIME reaction
   [GL0301] TG(18:1(9Z)/16:0/18:0) [plastoglobuli] => FA 16:0 chain [chloroplast] + FA 18:0 chain [chloroplast] + FA 18:1(9Z) chain [chloroplast] + TG backbone [chloroplast]

68. SLIME reaction
   [GL0301] TG(18:1(9Z)/16:1(7Z)/18:0) [plastoglobuli] => FA 16:1(7Z) chain [chloroplast] + FA 18:0 chain [chloroplast] + FA 18:1(9Z) chain [chloroplast] + TG backbone [chloroplast]

69. SLIME reaction
   [GL0301] TG(18:1(9Z)/16:0/18:1(9Z)) [plastoglobuli] => FA 16:0 chain [chloroplast] + 2 FA 18:1(9Z) chain [chloroplast] + TG backbone [chloroplast]

70. SLIME reaction
   [GL0301] TG(16:0_18:1(9Z)_18:2(9Z,12Z)) [plastoglobuli] => FA 16:0 chain [chloroplast] + FA 18:1(9Z) chain [chloroplast] + FA 18:2(9Z,12Z) chain [chloroplast] + TG backbone [chloroplast]

71. SLIME reaction
   [GL0301] TG(16:0/18:3(9Z,12Z,15Z)/18:0) [plastoglobuli] => FA 16:0 chain [chloroplast] + FA 18:0 chain [chloroplast] + FA 18:3(9Z,12Z,15Z) chain [chloroplast] + TG backbone [chloroplast]

72. SLIME reaction
   [GL0301] TG(18:1(9Z)/16:2(7Z,10Z)/18:0) [plastoglobuli] => FA 16:2(7Z,10Z) chain [chloroplast] + FA 18:0 chain [chloroplast] + FA 18:1(9Z) chain [chloroplast] + TG backbone [chloroplast]

73. SLIME reaction
   [GL0301] TG(18:2(9Z,12Z)/16:1(7Z)/18:0) [plastoglobuli] => FA 16:1(7Z) chain [chloroplast] + FA 18:0 chain [chloroplast] + FA 18:2(9Z,12Z) chain [chloroplast] + TG backbone [chloroplast]

74. SLIME reaction
   [GL0301] TG(18:1(9Z)/16:1(7Z)/18:1(9Z)) [plastoglobuli] => FA 16:1(7Z) chain [chloroplast] + 2 FA 18:1(9Z) chain [chloroplast] + TG backbone [chloroplast]

75. SLIME reaction
   [GL0301] TG(18:2(9Z,12Z)/18:2(9Z,12Z)/16:0) [plastoglobuli] => FA 16:0 chain [chloroplast] + 2 FA 18:2(9Z,12Z) chain [chloroplast] + TG backbone [chloroplast]

76. SLIME reaction
   [GL0301] TG(16:1(7Z)_18:1(9Z)_18:2(9Z,12Z)) [plastoglobuli] => FA 16:1(7Z) chain [chloroplast] + FA 18:1(9Z) chain [chloroplast] + FA 18:2(9Z,12Z) chain [chloroplast] + TG backbone [chloroplast]

77. SLIME reaction
   [GL0301] TG(18:2(9Z,12Z)/16:2(7Z,10Z)/18:0) [plastoglobuli] => FA 16:2(7Z,10Z) chain [chloroplast] + FA 18:0 chain [chloroplast] + FA 18:2(9Z,12Z) chain [chloroplast] + TG backbone [chloroplast]

78. SLIME reaction
   [GL0301] TG(16:0_18:1(9Z)_18:3(9Z,12Z,15Z)) [plastoglobuli] => FA 16:0 chain [chloroplast] + FA 18:1(9Z) chain [chloroplast] + FA 18:3(9Z,12Z,15Z) chain [chloroplast] + TG backbone [chloroplast]

79. SLIME reaction
   [GL0301] TG(18:1(9Z)/16:2(7Z,10Z)/18:1(9Z)) [plastoglobuli] => FA 16:2(7Z,10Z) chain [chloroplast] + 2 FA 18:1(9Z) chain [chloroplast] + TG backbone [chloroplast]

80. SLIME reaction
   [GL0301] TG(16:0_18:2(9Z,12Z)_18:3(9Z,12Z,15Z)) [plastoglobuli] => FA 16:0 chain [chloroplast] + FA 18:2(9Z,12Z) chain [chloroplast] + FA 18:3(9Z,12Z,15Z) chain [chloroplast] + TG backbone [chloroplast]

81. SLIME reaction
   [GL0301] TG(16:1(7Z)_18:2(9Z,12Z)_18:2(9Z,12Z)) [plastoglobuli] => FA 16:1(7Z) chain [chloroplast] + 2 FA 18:2(9Z,12Z) chain [chloroplast] + TG backbone [chloroplast]

82. SLIME reaction
   [GL0301] TG(16:2(7Z,10Z)_18:1(9Z)_18:2(9Z,12Z)) [plastoglobuli] => FA 16:2(7Z,10Z) chain [chloroplast] + FA 18:1(9Z) chain [chloroplast] + FA 18:2(9Z,12Z) chain [chloroplast] + TG backbone [chloroplast]

83. SLIME reaction
   [GL0301] TG(18:2(9Z,12Z)/16:3(7Z,10Z,13Z)/18:0) [plastoglobuli] => FA 16:3(7Z,10Z,13Z) chain [chloroplast] + FA 18:0 chain [chloroplast] + FA 18:2(9Z,12Z) chain [chloroplast] + TG backbone [chloroplast]

84. SLIME reaction
   [GL0301] TG(18:3(9Z,12Z,15Z)/16:2(7Z,10Z)/18:0) [plastoglobuli] => FA 16:2(7Z,10Z) chain [chloroplast] + FA 18:0 chain [chloroplast] + FA 18:3(9Z,12Z,15Z) chain [chloroplast] + TG backbone [chloroplast]

85. SLIME reaction
   [GL0301] TG(18:1(9Z)/16:1(7Z)/18:3(9Z,12Z,15Z)) [plastoglobuli] => FA 16:1(7Z) chain [chloroplast] + FA 18:1(9Z) chain [chloroplast] + FA 18:3(9Z,12Z,15Z) chain [chloroplast] + TG backbone [chloroplast]

86. SLIME reaction
   [GL0301] TG(16:0_18:3(9Z,12Z,15Z)_18:3(9Z,12Z,15Z)) [plastoglobuli] => FA 16:0 chain [chloroplast] + 2 FA 18:3(9Z,12Z,15Z) chain [chloroplast] + TG backbone [chloroplast]

87. SLIME reaction
   [GL0301] TG(16:1(7Z)_18:2(9Z,12Z)_18:3(9Z,12Z,15Z)) [plastoglobuli] => FA 16:1(7Z) chain [chloroplast] + FA 18:2(9Z,12Z) chain [chloroplast] + FA 18:3(9Z,12Z,15Z) chain [chloroplast] + TG backbone [chloroplast]

88. SLIME reaction
   [GL0301] TG(16:2(7Z,10Z)_18:2(9Z,12Z)_18:2(9Z,12Z)) [plastoglobuli] => FA 16:2(7Z,10Z) chain [chloroplast] + 2 FA 18:2(9Z,12Z) chain [chloroplast] + TG backbone [chloroplast]

89. SLIME reaction
   [GL0301] TG(16:3(7Z,10Z,13Z)_18:1(9Z)_18:2(9Z,12Z)) [plastoglobuli] => FA 16:3(7Z,10Z,13Z) chain [chloroplast] + FA 18:1(9Z) chain [chloroplast] + FA 18:2(9Z,12Z) chain [chloroplast] + TG backbone [chloroplast]

90. SLIME reaction
   [GL0301] TG(18:3(9Z,12Z,15Z)/16:3(7Z,10Z,13Z)/18:0) [plastoglobuli] => FA 16:3(7Z,10Z,13Z) chain [chloroplast] + FA 18:0 chain [chloroplast] + FA 18:3(9Z,12Z,15Z) chain [chloroplast] + TG backbone [chloroplast]

91. SLIME reaction
   [GL0301] TG(16:2(7Z,10Z)_18:1(9Z)_18:3(9Z,12Z,15Z)) [plastoglobuli] => FA 16:2(7Z,10Z) chain [chloroplast] + FA 18:1(9Z) chain [chloroplast] + FA 18:3(9Z,12Z,15Z) chain [chloroplast] + TG backbone [chloroplast]

92. SLIME reaction
   [GL0301] TG(18:3(9Z,12Z,15Z)/18:3(9Z,12Z,15Z)/16:1(7Z)) [plastoglobuli] => FA 16:1(7Z) chain [chloroplast] + 2 FA 18:3(9Z,12Z,15Z) chain [chloroplast] + TG backbone [chloroplast]

93. SLIME reaction
   [GL0301] TG(16:2(7Z,10Z)_18:2(9Z,12Z)_18:3(9Z,12Z,15Z)) [plastoglobuli] => FA 16:2(7Z,10Z) chain [chloroplast] + FA 18:2(9Z,12Z) chain [chloroplast] + FA 18:3(9Z,12Z,15Z) chain [chloroplast] + TG backbone [chloroplast]

94. SLIME reaction
   [GL0301] TG(16:3(7Z,10Z,13Z)_18:2(9Z,12Z)_18:2(9Z,12Z)) [plastoglobuli] => FA 16:3(7Z,10Z,13Z) chain [chloroplast] + 2 FA 18:2(9Z,12Z) chain [chloroplast] + TG backbone [chloroplast]

95. SLIME reaction
   [GL0301] TG(18:3(9Z,12Z,15Z)/16:3(7Z,10Z,13Z)/18:1(9Z)) [plastoglobuli] => FA 16:3(7Z,10Z,13Z) chain [chloroplast] + FA 18:1(9Z) chain [chloroplast] + FA 18:3(9Z,12Z,15Z) chain [chloroplast] + TG backbone [chloroplast]

96. SLIME reaction
   [GL0301] TG(16:2(7Z,10Z)_18:3(9Z,12Z,15Z)_18:3(9Z,12Z,15Z)) [plastoglobuli] => FA 16:2(7Z,10Z) chain [chloroplast] + 2 FA 18:3(9Z,12Z,15Z) chain [chloroplast] + TG backbone [chloroplast]

97. SLIME reaction
   [GL0301] TG(16:3(7Z,10Z,13Z)_18:2(9Z,12Z)_18:3(9Z,12Z,15Z)) [plastoglobuli] => FA 16:3(7Z,10Z,13Z) chain [chloroplast] + FA 18:2(9Z,12Z) chain [chloroplast] + FA 18:3(9Z,12Z,15Z) chain [chloroplast] + TG backbone [chloroplast]

98. SLIME reaction
   [GL0301] TG(16:3(7Z,10Z,13Z)_18:3(9Z,12Z,15Z)_18:3(9Z,12Z,15Z)) [plastoglobuli] => FA 16:3(7Z,10Z,13Z) chain [chloroplast] + 2 FA 18:3(9Z,12Z,15Z) chain [chloroplast] + TG backbone [chloroplast]

Subsystem: SLIME pseudo reaction